AGORA2 Salmonella enterica subsp enterica serovar Enteritidis str 607307 2: Pentose and glucuronate interconversions
Organism: Salmonella enterica subsp enterica serovar Enteritidis str 607307 2
16 reactions and 18 genes.

reaction | equation | compartment | EC | gene rule | PMID
arabinose-5-phosphate isomerase | D-ribulose 5-phosphate(2-) <-> D-Arabinose 5-phosphate | cytosol | 5.3.1.13 | SEEE3072_RS44020 | -
altronate hydrolase | D-Altronate -> 2-Dehydro-3-deoxy-D-gluconate + H2O | cytosol | 4.2.1.7 | SEEE3072_RS30255 | -
2-dehydro-3-deoxygluconokinase | 2-Dehydro-3-deoxy-D-gluconate + ATP -> 2-Dehydro-3-deoxy-D-gluconate 6-phosphate + ADP + H+ | cytosol | 2.7.1.178, 2.7.1.45 | SEEE3072_RS28330 | -
L-arabinose isomerase | L-arabinose <-> L-Ribulose | cytosol | 5.3.1.4 | SEEE3072_RS33835 | -
glucuronate isomerase (D-glucuronate) | D-glucuronate <-> D-Fructuronate | cytosol | 5.3.1.12 | SEEE3072_RS44885 | -
Mannonate oxidoreductase | D-Mannonate + NAD+ <-> D-Fructuronate + H+ + NADH | cytosol | 1.1.1.57 | SEEE3072_RS40590 or SEEE3072_RS45150 or SEEE3072_RS44890 | -
glucuronate isomerase (D-galacturonate) | D-Galacturonate <-> D-Tagaturonate | cytosol | 5.3.1.12 | SEEE3072_RS44885 | -
3-keto-L-gulonate 6-phosphate decarboxylase | 3-keto-L-gulonate-6-phosphate + H+ -> CO2 + L-Xylulose 5-phosphate | cytosol | 4.1.1.85 | SEEE3072_RS29650 | -
L-ribulose-5-phosphate 3-epimerase | L-Ribulose 5-phosphate <-> L-Xylulose 5-phosphate | cytosol | 5.1.3.22, 5.-.-.- | 887070.3.1169_37.peg or 887070.3.3432_38.peg or 887070.3.750_38.peg | -
Lacaldehyde reductase (R-propane-1,2-diol forming), NADPH | H+ + (R)-lactaldehyde + NADPH <-> (R)-propane-1,2-diol + NADP+ | cytosol | 1.1.1.21 | SEEE3072_RS36095 | -
D-mannonate hydrolyase | D-Mannonate -> 2-Dehydro-3-deoxy-D-gluconate + H2O | cytosol | 4.2.1.8 | SEEE3072_RS44895 | -
L-ribulose-phosphate 4-epimerase | L-Ribulose 5-phosphate <-> D-xylulose 5-phosphate(2-) | cytosol | 5.1.3.4 | SEEE3072_RS33840 | -
Rhamnulokinase | ATP + L-xylulose <-> ADP + H+ + L-Xylulose 1-phosphate | cytosol | 2.7.1.5 | SEEE3072_RS39915 | -
xylose isomerase | aldehydo-D-xylose <-> D-xylulose | cytosol | 5.3.1.5 | SEEE3072_RS28590 | -
3-Dehydro-L-gulonate:NAD+ 2-oxidoreductase | 3-dehydro-L-gulonate + NADP+ <-> (4R,5S)-4,5,6-trihydroxy-2,3-dioxohexanoate + H+ + NADPH | cytosol | 1.1.1.130 | SEEE3072_RS28625 | -
2,3 dioxo-L-gulonate reductase | (4R,5S)-4,5,6-trihydroxy-2,3-dioxohexanoate + H+ + NADH -> 3-dehydro-L-gulonate + NAD+ | cytosol | 1.1.1.- | SEEE3072_RS28625 | -